Alanine, aspartate and glutamate metabolism in [Bacteroides] sp. CAG:1060 (metagenomic species pangenome msp_1107)
Subsystem of Gut microbiome atlas model msp_1107, a genome-scale metabolic model of [Bacteroides] sp. CAG:1060 (metagenomic species pangenome msp_1107). It holds 11 reactions.
The model file names no subsystems; reactions are grouped by the subsystem or pathway that their identifiers have in BiGG, VMH, KEGG or MetaCyc, so a group may be only a fragment of its pathway.

1. L-Glutamate:NADP+ oxidoreductase (deaminating) (rxn00184), EC 1.4.1.3, 1.4.1.4
   NADPH + NH3 + 2-Oxoglutarate + H+ → H2O + NADP + L-Glutamate  (cytosol)

2. L-Glutamate:ammonia ligase (ADP-forming) (rxn00187), EC 6.3.1.2
   ATP + NH3 + L-Glutamate → ADP + Phosphate + L-Glutamine + H+  (cytosol)

3. L-Glutamate:NADP+ oxidoreductase (transaminating) (rxn00085), EC 1.4.1.13
   NADPH + 2-Oxoglutarate + L-Glutamine + H+ → NADP + 2 L-Glutamate  (cytosol)

4. L-Glutamate 1-carboxy-lyase (rxn00194), EC 4.1.1.15, 4.1.1.19
   L-Glutamate + H+ → CO2 + GABA  (cytosol)

5. 4-Aminobutanoate:2-oxoglutarate aminotransferase (rxn01204), EC 2.6.1.19
   2-Oxoglutarate + GABA ⇌ L-Glutamate + 4-Oxobutanoate  (cytosol)

6. L-Aspartate:2-oxoglutarate aminotransferase (rxn00260), EC 2.6.1.1
   2-Oxoglutarate + L-Aspartate ⇌ L-Glutamate + Oxaloacetate  (cytosol)

7. L-Glutamine amidohydrolase (rxn00189), EC 3.5.1.2, 3.5.1.38, 6.3.5.5
   H2O + L-Glutamine → NH3 + L-Glutamate  (cytosol)

8. L-Glutamine:D-fructose-6-phosphate aminotransferase (hexose (rxn00555), EC 2.6.1.16
   L-Glutamine + D-fructose-6-phosphate → L-Glutamate + D-Glucosamine phosphate  (cytosol)

9. L-Asparagine amidohydrolase (rxn00342), EC 3.5.1.1, 3.5.1.38
   H2O + L-Asparagine → NH3 + L-Aspartate  (cytosol)

10. L-Aspartic acid:oxygen oxidoreductase (deaminating) (rxn00262), EC 1.4.3.2, 1.4.3.16
   H2O + O2 + L-Aspartate → NH3 + H2O2 + Oxaloacetate  (cytosol)

11. L-Aspartate ammonia-lyase (rxn00347), EC 3.5.1.38, 4.3.1.1
   L-Aspartate → NH3 + Fumarate  (cytosol)